A KEGG organism pathway
Organism: Spiroplasma cantharicola (Prokaryotes > Bacteria > Mycoplasmatota > Spiroplasma)
The steps and any description are KEGG's general ones. This genome's genes are matched to them by orthology.

## Reaction sequence 1 (genes listed for only part of it)
Step 1: alpha-D-Glucose => alpha-D-Glucose 6-phosphate. ATP + alpha-D-Glucose <=> ADP + alpha-D-Glucose 6-phosphate (R01786, EC 2.7.1.2). Catalysed by glucokinase: glk (SCANT_v1c02010), glk (SCANT_v1c05030), glk (SCANT_v1c07010), glk (SCANT_v1c09030).
Step 2: alpha-D-Glucose 6-phosphate => D-Glucose 1-phosphate. D-Glucose 1-phosphate <=> alpha-D-Glucose 6-phosphate (R00959, EC 5.4.2.2). Catalysed by phosphoglucomutase: manB (SCANT_v1c02770).
Step 3: D-Glucose 1-phosphate => UDP-glucose. Reaction R00289. No gene is listed for this step.

## Further reactions
* D-Fructose 6-phosphate <=> D-Mannose 6-phosphate. D-Mannose 6-phosphate <=> D-Fructose 6-phosphate (R00772, EC 5.3.1.8). Catalysed by mannose-6-phosphate isomerase: manA (SCANT_v1c06110).
* alpha-D-Glucose 6-phosphate <=> D-Fructose 6-phosphate (R13199, EC 5.3.1.9). Catalysed by glucose-6-phosphate isomerase: pgi (SCANT_v1c07930).
* D-Fructose => D-Fructose 6-phosphate. ATP + D-Fructose <=> ADP + D-Fructose 6-phosphate (R00760, EC 2.7.1.4). Catalysed by fructokinase: scrK (SCANT_v1c05800).

This pathway is Biosynthesis of nucleotide sugars - Spiroplasma cantharicola.
KEGG pathway scj01250
Class: Pathway map
